One subsystem of AGORA 1.03 Bacillus pumilus ATCC 7061, a genome-scale metabolic model of Bacillus pumilus ATCC 7061: 8 reactions and 10 genes.

1. acetyl-CoA C-acyltransferase (butanoyl-CoA) (r), EC 2.3.1.16, 2.3.1.9
   Acetyl-CoA + Butanoyl-CoA <-> 3-Oxohexanoyl-CoA + CoA  (cytosol)
   Genes: g.2139.peg.1922 or (g.2139.peg.554 or g.2139.peg.2711) or (g.2139.peg.2711 or g.2139.peg.554)

2. acetyl-CoA C-acyltransferase (hexanoyl-CoA) (r), EC 2.3.1.9
   Acetyl-CoA + Hexanoyl-CoA (n-C6:0CoA) <-> 3-Oxooctanoyl-CoA + CoA  (cytosol)
   Genes: g.2139.peg.1922 or (g.2139.peg.554 or g.2139.peg.2711)

3. acetyl-CoA C-acyltransferase (octanoyl-CoA) (r), EC 2.3.1.16, 2.3.1.9
   Acetyl-CoA + Octanoyl-CoA (n-C8:0CoA) <-> 3-Oxodecanoyl-CoA + CoA  (cytosol)
   Genes: g.2139.peg.1922 or (g.2139.peg.2711 or g.2139.peg.554)

4. acetyl-CoA C-acyltransferase (decanoyl-CoA) (r), EC 2.3.1.9
   Acetyl-CoA + Decanoyl-CoA (n-C10:0CoA) <-> 3-Oxododecanoyl-CoA + CoA  (cytosol)
   Genes: g.2139.peg.1922 or (g.2139.peg.554 or g.2139.peg.2711)

5. acetyl-CoA C-acyltransferase (dodecanoyl-CoA) (r), EC 2.3.1.16, 2.3.1.9
   Acetyl-CoA + Dodecanoyl-CoA (n-C12:0CoA) <-> 3-Oxotetradecanoyl-CoA + CoA  (cytosol)
   Genes: g.2139.peg.1922 or (g.2139.peg.554 or g.2139.peg.2711)

6. acetyl-CoA C-acyltransferase (tetradecanoyl-CoA) (r), EC 2.3.1.155, 2.3.1.16, 2.3.1.9
   Acetyl-CoA + Tetradecanoyl-CoA (n-C14:0CoA) <-> 3-oxopalmitoyl-CoA(4-) + CoA  (cytosol)
   Genes: g.2139.peg.1922 or (g.2139.peg.2711 or g.2139.peg.554)

7. Acetyl Coenzyme A Acp Transacylase, EC 2.3.1.-, 2.3.1.179, 2.3.1.180
   acyl carrier protein + Acetyl-CoA <-> Acetyl-ACP + CoA  (cytosol)
   Genes: g.2139.peg.3044 and (g.2139.peg.2251 or g.2139.peg.3327)

8. Malonyl Coenzyme A-Acp Transacylase, EC 2.3.1.-, 2.3.1.0, 2.3.1.39
   acyl carrier protein + Malonyl-CoA <-> CoA + Malonyl-[acyl-carrier protein]  (cytosol)
   Genes: g.2139.peg.833 or g.2139.peg.2603 or g.2139.peg.535 or g.2139.peg.956

Subsystem: Fatty acid oxidation